One subsystem of filtered-Reactions.tbl (DriesClose/Validation-PaRMMoSaHN), a genome-scale metabolic model of an organism or community that the file does not name: 4 reactions and 2 genes.

1. (R)-4'-Phosphopantothenate:L-cysteine ligase, EC 6.3.2.5
   CTP + L-Cysteine + 4-phosphopantothenate → 2 H+ + PPi + CMP + (R)-4'-Phosphopantothenoyl-L-cysteine  (cytosol)
   Genes: BPNJPA_13175

2. N-[(R)-4'-Phosphopantothenoyl]-L-cysteine carboxy-lyase, EC 4.1.1.36
   H+ + (R)-4'-Phosphopantothenoyl-L-cysteine → CO2 + Phosphopantetheine  (cytosol)
   Genes: BPNJPA_13175

3. ATP:pantetheine-4'-phosphate adenylyltransferase, EC 2.7.7.3
   ATP + Phosphopantetheine ⇌ PPi + Dephospho-CoA  (cytosol)
   Genes: BPNJPA_07365

4. (R)-4'-Phosphopantothenate:L-cysteine ligase, EC 6.3.2.5
   ATP + L-Cysteine + 4-phosphopantothenate → 2 H+ + AMP + PPi + (R)-4'-Phosphopantothenoyl-L-cysteine  (cytosol)
   Genes: BPNJPA_13175

Subsystem: coenzyme A biosynthesis I (prokaryotic)